One subsystem of Model Exported from COBRA Toolbox (emilpaulitz/PCM), a genome-scale metabolic model of an organism or community that the file does not name: 4 reactions and 4 genes.

1. Gln synthetase, EC 6.3.1.2
   Adenosine 5-triphosphate + Glutamate + Ammonia + 1.55063 prot_G01245 -> Adenosine 5-diphosphate + Orthophosphate + Glutamine + H+, proton  (chloroplast)
   Genes: ATZin9_5G35620

2. L-glutamate:ferredoxin oxidoreductase (transaminating), EC 1.4.7.1
   alpha-Ketoglutarate, 2-Oxoglutarate + Glutamine + 2 H+, proton + 2 Reduced ferredoxin + 0.300446 prot_G00468 -> 2 Glutamate + 2 Oxidized ferredoxin  (chloroplast)
   Genes: ATZin9_2G41300

3. L-glutamate:ferredoxin oxidoreductase (transaminating), EC 1.4.7.1
   alpha-Ketoglutarate, 2-Oxoglutarate + Glutamine + 2 H+, proton + 2 Reduced ferredoxin + 0.298929 prot_G01529 -> 2 Glutamate + 2 Oxidized ferredoxin  (chloroplast)
   Genes: ATZin9_5G13010

4. L-glutamate:ferredoxin oxidoreductase (transaminating), EC 1.4.7.1
   alpha-Ketoglutarate, 2-Oxoglutarate + Glutamine + 2 H+, proton + 2 Reduced ferredoxin + 0.409501 prot_G01395 -> 2 Glutamate + 2 Oxidized ferredoxin  (chloroplast)
   Genes: ATZin9_5G51920

Genes: ATZin9_5G35620, ATZin9_2G41300, ATZin9_5G13010, ATZin9_5G51920

Subsystem: MetaCyc:glutamate-glutamine shuttle